Lipopolysaccharide Biosynthesis / Recycling in an organism or community that the file does not name
Subsystem of E. coli iJR904 (bioasp/meneco-pp), a genome-scale metabolic model of an organism or community that the file does not name. It holds 45 reactions.
The model file names no subsystems; reactions are grouped by the subsystem or pathway that their identifiers have in BiGG, VMH, KEGG or MetaCyc, so a group may be only a fragment of its pathway.

reaction | equation | compartment | EC | gene rule | PMID
Enterobacterial common antigen transferase (flippase, cytoplasm to periplasm) | Undecaprenyl-diphospho N-acetylglucosamine-N-acetylmannosaminuronate-N-acetamido-4,6-dideoxy-D-galactose [cytosol] => Undecaprenyl-diphospho N-acetylglucosamine-N-acetylmannosaminuronate-N-acetamido-4,6-dideoxy-D-galactose [periplasm] | several | - | - | -
Enterobacterial common antigen polymerase (periplasm) | 2 Undecaprenyl-diphospho N-acetylglucosamine-N-acetylmannosaminuronate-N-acetamido-4,6-dideoxy-D-galactose => Undecaprenyl diphosphate + H+ + (enterobacterial common antigen)x2 undecaprenyl-diphosphate | periplasm | - | - | -
Endotoxin Synthesis (myristoyl transferase) | KDO(2)-lipid IV(A) with laurate + Myristoyl-ACP (n-C14:0ACP) => KDO(2)-lipid (A) + ACP | cytosol | 2.3.1.243 | - | -
UDP-N-acetylglucosamine acyltransferase | (R)-3-Hydroxytetradecanoyl-[acyl-carrier protein] + UDP-N-acetyl-D-glucosamine <=> UDP-3-O-(3-hydroxytetradecanoyl)-N-acetylglucosamine + ACP | cytosol | 2.3.1.129 | - | -
UDP-3-O-acetylglucosamine deacetylase | H2O + UDP-3-O-(3-hydroxytetradecanoyl)-N-acetylglucosamine => Acetate + UDP-3-O-(3-hydroxytetradecanoyl)-D-glucosamine | cytosol | 3.5.1.108 | - | -
UDP-3-O-(3-hydroxymyristoyl)glucosamine acyltransferase | (R)-3-Hydroxytetradecanoyl-[acyl-carrier protein] + UDP-3-O-(3-hydroxytetradecanoyl)-D-glucosamine => H+ + UDP-2,3-bis(3-hydroxytetradecanoyl)glucosamine + ACP | cytosol | 2.3.1.191 | - | -
Lipid A transport via ABC system (periplasm) | ATP C10H12N5O13P3 [cytosol] + H2O [cytosol] + KDO(2)-lipid (A) [cytosol] => ADP C10H12N5O10P2 [cytosol] + KDO(2)-lipid (A) [periplasm] + H+ [cytosol] + Phosphate [cytosol] | several | - | - | -
Lipid A transport via ABC system (periplasm to extracellular) | ATP C10H12N5O13P3 [cytosol] + H2O [cytosol] + KDO(2)-lipid (A) [periplasm] => ADP C10H12N5O10P2 [cytosol] + H+ [cytosol] + KDO(2)-lipid (A) [extraorganism] + Phosphate [cytosol] | several | - | - | -
Phosphoethanolamine transferase (c-C16:1) | KDO(2)-lipid (A) + Phosphatidylethanolamine (dihexadec-9enoyl, n-C16:1) => 1,2-Diacyl-sn-glycerol (dihexadec-9-enoyl, n-C16:1) + Phosphoethanolamine KDO(2)-lipid (A) | periplasm | - | - | -
Phosphoethanolamine lipid A transport via ABC system (periplasm to extracellular) | ATP C10H12N5O13P3 [cytosol] + H2O [cytosol] + Phosphoethanolamine KDO(2)-lipid (A) [periplasm] => Phosphoethanolamine KDO(2)-lipid (A) [extraorganism] + ADP C10H12N5O10P2 [cytosol] + H+ [cytosol] + Phosphate [cytosol] | several | - | - | -
Endotoxin Synthesis (myristoyl transferase) | KDO(2)-lipid IV(A) with palmitoleoyl + Myristoyl-ACP (n-C14:0ACP) => Cold adapted KDO(2)-lipid (A) + ACP | cytosol | - | - | -
Lipid (cold) A transport via ABC system (periplasm) | ATP C10H12N5O13P3 [cytosol] + H2O [cytosol] + Cold adapted KDO(2)-lipid (A) [cytosol] => ADP C10H12N5O10P2 [cytosol] + H+ [cytosol] + Cold adapted KDO(2)-lipid (A) [periplasm] + Phosphate [cytosol] | several | - | - | -
Glucosyltransferase I (LPS core synthesis) | Inner core oligosaccharide lipid A (E coli) + UDPglucose => H+ + UDP C9H11N2O12P2 + Glucosyl-inner core oligosaccharide lipid A | cytosol | - | - | -
Glucosyltransferase II (LPS core synthesis) | Galactosyl-glucosyl-inner core oligosaccharide lipid A + UDPglucose => H+ + Glucosyl-galactosyl-glucosyl-inner core oligosaccharide lipid A + UDP C9H11N2O12P2 | cytosol | - | - | -
KDO(2)-lipid IV A transport via ABC system (periplasm to extracellular) | ATP C10H12N5O13P3 [cytosol] + H2O [cytosol] + KDO(2)-lipid IV(A) [periplasm] => ADP C10H12N5O10P2 [cytosol] + H+ [cytosol] + KDO(2)-lipid IV(A) [extraorganism] + Phosphate [cytosol] | several | - | - | -
3-deoxy-manno-octulosonate-8-phosphatase | H2O + 3-Deoxy-D-manno-octulosonate 8-phosphate => Phosphate + 3-Deoxy-D-manno-2-octulosonate | cytosol | 3.1.3.45 | - | -
O16 antigen (x4) core oligosaccharide lipid A transport via ABC system (periplasm to extracellular) | ATP C10H12N5O13P3 [cytosol] + H2O [cytosol] + (O16 antigen)x4 core oligosaccharide lipid A [periplasm] => (O16 antigen)x4 core oligosaccharide lipid A [extraorganism] + ADP C10H12N5O10P2 [cytosol] + H+ [cytosol] + Phosphate [cytosol] | several | - | - | -
Rhamanosyl-N-acetylglucosamyl-undecaprenyl diphosphate O-acetyltransferase (LPS O16 antigen biosynthesis) | Acetyl-CoA + Rhamanosyl-N-acetylglucosamyl-undecaprenyl diphosphate => O-acetyl-rhamanosyl-N-acetylglucosamyl-undecaprenyl diphosphate + CoA | cytosol | - | - | -
Glucosyltransferase I (LPS O16 antigen biosynthesis) | O-acetyl-rhamanosyl-N-acetylglucosamyl-undecaprenyl diphosphate + UDPglucose => H+ + Glucosyl-O-acetyl-rhamanosyl-N-acetylglucosamyl-undecaprenyl diphosphate + UDP C9H11N2O12P2 | cytosol | - | - | -
Galactofuranosyltransferase (LPS O16 antigen biosynthesis) | Glucosyl-O-acetyl-rhamanosyl-N-acetylglucosamyl-undecaprenyl diphosphate + UDP-D-galacto-1,4-furanose => H+ + Galactofuranosyl-glucosyl-O-acetyl-rhamanosyl-N-acetylglucosamyl-undecaprenyl diphosphate + UDP C9H11N2O12P2 | cytosol | - | - | -
O16 antigen (flippase, cytoplasm to periplasm) | O16 antigen undecaprenyl diphosphate [cytosol] => O16 antigen undecaprenyl diphosphate [periplasm] | several | - | - | -
O16 antigen polymerase (periplasm) | 2 O16 antigen undecaprenyl diphosphate => (O16 antigen)x2 undecaprenyl diphosphate + Undecaprenyl diphosphate + H+ | periplasm | - | - | -
O16 antigen polymerase (periplasm) | (O16 antigen)x2 undecaprenyl diphosphate + O16 antigen undecaprenyl diphosphate => (O16 antigen)x3 undecaprenyl diphosphate + Undecaprenyl diphosphate + H+ | periplasm | - | - | -
O16 antigen polymerase (periplasm) | (O16 antigen)x3 undecaprenyl diphosphate + O16 antigen undecaprenyl diphosphate => Undecaprenyl diphosphate + (O16 antigen)x4 undecaprenyl diphosphate + H+ | periplasm | - | - | -
Sedoheptulose 7-phosphate isomerase | Sedoheptulose 7-phosphate => D-Glycero-D-manno-heptose 7-phosphate | cytosol | 5.3.1.28 | - | -
D-glycero-D-manno-heptose 7-phosphate kinase | ATP C10H12N5O13P3 + D-Glycero-D-manno-heptose 7-phosphate => ADP C10H12N5O10P2 + H+ + D-Glycero-D-manno-heptose 1,7-bisphosphate | cytosol | - | - | -
D-glycero-D-manno-heptose 1,7-bisphosphate phosphatase | D-Glycero-D-manno-heptose 1,7-bisphosphate + H2O => D-Glycero-D-manno-heptose 1-phosphate + Phosphate | cytosol | - | - | -
D-glycero-D-manno-hepose 1-phosphate adenyltransferase | ATP C10H12N5O13P3 + D-Glycero-D-manno-heptose 1-phosphate + H+ => Diphosphate + adphep-DD | cytosol | 2.7.7.70 | - | -
ADP-D-glycero-D-manno-heptose epimerase | adphep-DD => adphep-LD | cytosol | 5.1.3.20 | - | -
Heptosyltransferase III (LPS core synthesis) | adphep-LD + Phospho-heptosyl-heptosyl-kdo2-lipidA => ADP C10H12N5O10P2 + H+ + Heptosyl-phospho-heptosyl-heptosyl-kdo2-lipidA | cytosol | - | - | -
LPS heptose kinase II (LPS core synthesis) | ATP C10H12N5O13P3 + Heptosyl-phospho-heptosyl-heptosyl-kdo2-lipidA => ADP C10H12N5O10P2 + Phospho-heptosyl-phospho-heptosyl-heptosyl-kdo2-lipidA + H+ | cytosol | - | - | -
3-deoxy-D-manno-octulosonic acid transferase III (LPS core biosynthesis) | CMP-3-deoxy-D-manno-octulosonate + Phospho-heptosyl-phospho-heptosyl-heptosyl-kdo2-lipidA => H+ + Kdo-phospho-heptosyl-phospho-heptosyl-heptosyl-kdo2-lipidA + CMP C9H12N3O8P | cytosol | - | - | -
Heptosyltransferase IV (LPS core synthesis) | adphep-LD + Glucosyl-glucosyl-galactosyl-glucosyl-inner core oligosaccharide lipid A => ADP C10H12N5O10P2 + H+ + Core oligosaccharide lipid A | cytosol | 2.4.1.56 | - | -
Core oligosaccharide lipid A transport via ABC system (periplasm) | ATP C10H12N5O13P3 [cytosol] + Core oligosaccharide lipid A [cytosol] + H2O [cytosol] => ADP C10H12N5O10P2 [cytosol] + H+ [cytosol] + Core oligosaccharide lipid A [periplasm] + Phosphate [cytosol] | several | - | - | -
Core oligosaccharide lipid A transport via ABC system (periplasm to extracellular) | ATP C10H12N5O13P3 [cytosol] + H2O [cytosol] + Core oligosaccharide lipid A [periplasm] => ADP C10H12N5O10P2 [cytosol] + H+ [cytosol] + Core oligosaccharide lipid A [extraorganism] + Phosphate [cytosol] | several | - | - | -
Core oligosaccharide lipid A:hexadecanoate transferase (n-C16:0) (extracellular membrane) | Core oligosaccharide lipid A + H+ + Hexadecanoate (n-C16:0) => Hepta-acylated core oligosaccharide lipid A (E. coli) + H2O | extraorganism | - | - | -
Enterobacterial common antigen (x4) O-antigen ligase (periplasm) | Core oligosaccharide lipid A + (enterobacterial common antigen)x4 undecaprenyl-diphosphate => (enterobacterial common antigen)x4 core oligosaccharide lipid A + Undecaprenyl diphosphate + H+ | periplasm | - | - | -
Enterobacterial common antigen (x4) core oligosaccharide lipid A transport via ABC system (periplasm to extracellular) | ATP C10H12N5O13P3 [cytosol] + H2O [cytosol] + (enterobacterial common antigen)x4 core oligosaccharide lipid A [periplasm] => ADP C10H12N5O10P2 [cytosol] + H+ [cytosol] + Phosphate [cytosol] + (enterobacterial common antigen)x4 core oligosaccharide lipid A [extraorganism] | several | - | - | -
LA4NTpp | Core oligosaccharide lipid A + Undecaprenyl phosphate-4-amino-4-deoxy-L-arabinose => 4-Amino-4-deoxy-L-arabinose modified core oligosaccharide lipid A + Undecaprenyl phosphate | periplasm | - | - | -
Arabinose modified core oligosaccharide lipid A transport via ABC system (periplasm to extracellular) | ATP C10H12N5O13P3 [cytosol] + H2O [cytosol] + 4-Amino-4-deoxy-L-arabinose modified core oligosaccharide lipid A [periplasm] => ADP C10H12N5O10P2 [cytosol] + H+ [cytosol] + 4-Amino-4-deoxy-L-arabinose modified core oligosaccharide lipid A [extraorganism] + Phosphate [cytosol] | several | - | - | -
Undecaprenyl phosphate transport (cytoplasm to periplasm) | Undecaprenyl phosphate [periplasm] => Undecaprenyl phosphate [cytosol] | several | - | - | -
Undecaprenyl phosphate-L-Ara4FN transferase | Undecaprenyl phosphate + Uridine 5''-diphospho-{beta}-4-deoxy-4-formamido-L-arabinose => Undecaprenyl phosphate-4-amino-4-formyl-L-arabinose + UDP C9H11N2O12P2 | cytosol | - | - | -
Undecaprenyl phosphate-L-Ara4FN formylase | H2O + Undecaprenyl phosphate-4-amino-4-formyl-L-arabinose => Undecaprenyl phosphate-4-amino-4-deoxy-L-arabinose + Formate | cytosol | - | - | -
Tetraacyldisaccharide 4'kinase | ATP C10H12N5O13P3 + Lipid A Disaccharide => ADP C10H12N5O10P2 + 2,3,2'3'-Tetrakis(beta-hydroxymyristoyl)-D-glucosaminyl-1,6-beta-D-glucosamine 1,4'-bisphosphate + H+ | cytosol | 2.7.1.130 | - | -
UDP-L-Ara4N formyltransferase | 10-Formyltetrahydrofolate + Uridine 5''-diphospho-{beta}-4-deoxy-4-amino-L-arabinose => H+ + Uridine 5''-diphospho-{beta}-4-deoxy-4-formamido-L-arabinose + 5,6,7,8-Tetrahydrofolate | cytosol | 2.1.2.13 | - | -